A KEGG organism pathway
Organism: Blautia hansenii (Prokaryotes > Bacteria > Clostridia > Blautia)
The steps and any description are KEGG's general ones. This genome's genes are matched to them by orthology.

## Reactions
- Hydrogen sulfide => L-Cysteine. O-Acetyl-L-serine + Hydrogen sulfide <=> L-Cysteine + Acetate (R00897, EC 2.5.1.47). Catalysed by cysteine synthase: cysK (CGC63_00700).

This pathway is Sulfur cycle - Blautia hansenii.
KEGG pathway bhan01320
Class: Pathway map

Sulfur is one of the six most common chemical elements CHNOPS that constitute living organisms. This map shows a biogeochemical cycle of sulfur compounds and how different microorganisms are responsible for chemical transformations under different environments including atmospheric, hydrospheric and lithospheric environments. Details of chemical reactions and responsible enzymes are shown in map00920 for Sulfur metabolism. Here chemical transformations are represented by KEGG modules, including sulfur reduction from elemental sulfur to hydrogen sulfide by sulfur-reducing bacteria and archaea, sulfide oxidation from hydrogen sulfide to elemental sulfur by sulfur-oxidizing phototrophs, sulfur oxidataion from thiosulfate to sulfate by sulfur-oxidizing chemotrophs, dissimilatory sulfate reduction by sulfate-reducing bacteria and archaea, and assimilatory sulfate reduction by both prokaryotes and eukaryotes excluding animals.

## Modules complete in this genome
- Cysteine biosynthesis, serine => cysteine (M00021)
